Pathway: Biosynthesis of amino acids - Cylindrospermopsis raciborskii
KEGG pathway crk01230
Organism: Cylindrospermopsis raciborskii (Prokaryotes > Bacteria > Cyanobacteriota > Cylindrospermopsis)
Genes are placed on KEGG's reference pathway by orthology. The organism may not use every step.
Class: Pathway map

This map presents a modular architecture of the biosynthesis pathways of twenty amino acids, which may be viewed as consisting of the core part and its extensions. The core part is the KEGG module for conversion of three-carbon compounds from glyceraldehyde-3P to pyruvate, together with the pathways around serine and glycine. This KEGG module is the most conserved one in the KEGG MODULE database and is found in almost all the completely sequenced genomes. The extensions are the pathways containing the reaction modules RM001, RM033, RM032, and RM002 for biosynthesis of branched-chain amino acids (left) and basic amino acids (bottom), and the pathways for biosynthesis of histidine and aromatic amino acids (top right). It is interesting to note that the so-called essential amino acids that cannot be synthesized in human and other organisms generally appear in these extensions. Furthermore, the bottom extension of basic amino acids appears to be most divergent containing multiple pathways for lysine biosynthesis and multiple gene sets for arginine biosynthesis.

Lysine biosynthesis, DAP aminotransferase pathway, aspartate => lysine (module M00527, complete in this genome)
1. L-Aspartate => 4-Phospho-L-aspartate. ATP + L-Aspartate <=> ADP + 4-Phospho-L-aspartate (R00480, EC 2.7.2.4). Catalysed by aspartate kinase: L3I90_07240.
2. 4-Phospho-L-aspartate => L-Aspartate 4-semialdehyde. L-Aspartate 4-semialdehyde + Orthophosphate + NADP+ <=> 4-Phospho-L-aspartate + NADPH + H+ (R02291, EC 1.2.1.11). Catalysed by aspartate-semialdehyde dehydrogenase: L3I90_03405.
3. L-Aspartate 4-semialdehyde => (2S,4S)-4-Hydroxy-2,3,4,5-tetrahydrodipicolinate. L-Aspartate 4-semialdehyde + Pyruvate <=> (2S,4S)-4-Hydroxy-2,3,4,5-tetrahydrodipicolinate + H2O (R10147, EC 4.3.3.7). Catalysed by 4-hydroxy-tetrahydrodipicolinate synthase: dapA (L3I90_03400).
4. (2S,4S)-4-Hydroxy-2,3,4,5-tetrahydrodipicolinate => 2,3,4,5-Tetrahydrodipicolinate. 2,3,4,5-Tetrahydrodipicolinate + NAD+ + H2O <=> (2S,4S)-4-Hydroxy-2,3,4,5-tetrahydrodipicolinate + NADH + H+ (R04198, EC 1.17.1.8). Catalysed by 4-hydroxy-tetrahydrodipicolinate reductase: dapB (L3I90_13685). Alternatively: 2,3,4,5-Tetrahydrodipicolinate + NADP+ + H2O <=> (2S,4S)-4-Hydroxy-2,3,4,5-tetrahydrodipicolinate + NADPH + H+ (R04199, EC 1.17.1.8). Catalysed by 4-hydroxy-tetrahydrodipicolinate reductase: dapB.
5. 2,3,4,5-Tetrahydrodipicolinate => LL-2,6-Diaminoheptanedioate. LL-2,6-Diaminoheptanedioate + 2-Oxoglutarate <=> 2,3,4,5-Tetrahydrodipicolinate + L-Glutamate + H2O (R07613, EC 2.6.1.83). Catalysed by LL-diaminopimelate aminotransferase: L3I90_09105, L3I90_13000.
6. LL-2,6-Diaminoheptanedioate <=> meso-2,6-Diaminoheptanedioate (R02735, EC 5.1.1.7). Catalysed by diaminopimelate epimerase: dapF (L3I90_06045).
7. meso-2,6-Diaminoheptanedioate => L-Lysine. meso-2,6-Diaminoheptanedioate <=> L-Lysine + CO2 (R00451, EC 4.1.1.20). Catalysed by diaminopimelate decarboxylase: lysA (L3I90_11200).

Glycolysis, core module involving three-carbon compounds (module M00002, complete in this genome)
1. Glycerone phosphate <=> D-Glyceraldehyde 3-phosphate. D-Glyceraldehyde 3-phosphate <=> Glycerone phosphate (R01015, EC 5.3.1.1). Catalysed by triosephosphate isomerase (TIM): tpiA (L3I90_07330).
2. D-Glyceraldehyde 3-phosphate <=> 3-Phospho-D-glyceroyl phosphate. D-Glyceraldehyde 3-phosphate + Orthophosphate + NAD+ <=> 3-Phospho-D-glyceroyl phosphate + NADH + H+ (R01061, EC 1.2.1.12, 1.2.1.59). Catalysed by glyceraldehyde 3-phosphate dehydrogenase (phosphorylating): gap (L3I90_07255); glyceraldehyde-3-phosphate dehydrogenase (NAD(P)+) (phosphorylating): L3I90_07905. Alternatively: D-Glyceraldehyde 3-phosphate + Orthophosphate + NADP+ <=> 3-Phospho-D-glyceroyl phosphate + NADPH + H+ (R01063, EC 1.2.1.59). Catalysed by glyceraldehyde-3-phosphate dehydrogenase (NAD(P)+) (phosphorylating): L3I90_07905.
3. 3-Phospho-D-glyceroyl phosphate <=> 3-Phospho-D-glycerate. ATP + 3-Phospho-D-glycerate <=> ADP + 3-Phospho-D-glyceroyl phosphate (R01512, EC 2.7.2.3). Catalysed by phosphoglycerate kinase: L3I90_06805.
4. 3-Phospho-D-glycerate <=> 2-Phospho-D-glycerate. 2-Phospho-D-glycerate <=> 3-Phospho-D-glycerate (R01518, EC 5.4.2.12). Catalysed by 2,3-bisphosphoglycerate-independent phosphoglycerate mutase: gpmI (L3I90_02700).
5. 2-Phospho-D-glycerate <=> Phosphoenolpyruvate. 2-Phospho-D-glycerate <=> Phosphoenolpyruvate + H2O (R00658, EC 4.2.1.11). Catalysed by enolase 1/2/3: eno (L3I90_04650).
6. Phosphoenolpyruvate => Pyruvate. ATP + Pyruvate <=> ADP + Phosphoenolpyruvate (R00200, EC 2.7.1.40). Catalysed by pyruvate kinase: pyk (L3I90_07250), L3I90_07540, pyk (L3I90_10565).

Tryptophan biosynthesis, chorismate => tryptophan (module M00023, complete in this genome)
1. Chorismate => Anthranilate. Chorismate + Ammonia <=> Anthranilate + Pyruvate + H2O (R00985, EC 4.1.3.27). Catalysed by anthranilate synthase component I: trpE (L3I90_13305); anthranilate synthase component II: L3I90_14705. Alternatively: Chorismate + L-Glutamine <=> Anthranilate + Pyruvate + L-Glutamate (R00986, EC 4.1.3.27). Catalysed by anthranilate synthase component I: trpE; anthranilate synthase component II: L3I90_14705.
2. Anthranilate => N-(5-Phospho-D-ribosyl)anthranilate. N-(5-Phospho-D-ribosyl)anthranilate + Diphosphate <=> Anthranilate + 5-Phospho-alpha-D-ribose 1-diphosphate (R01073, EC 2.4.2.18). Catalysed by anthranilate phosphoribosyltransferase: trpD (L3I90_04810).
3. N-(5-Phospho-D-ribosyl)anthranilate <=> 1-(2-Carboxyphenylamino)-1-deoxy-D-ribulose 5-phosphate (R03509, EC 5.3.1.24). Catalysed by phosphoribosylanthranilate isomerase: L3I90_05835.
4. 1-(2-Carboxyphenylamino)-1-deoxy-D-ribulose 5-phosphate => Indoleglycerol phosphate. 1-(2-Carboxyphenylamino)-1-deoxy-D-ribulose 5-phosphate <=> Indoleglycerol phosphate + CO2 + H2O (R03508, EC 4.1.1.48). Catalysed by indole-3-glycerol phosphate synthase: L3I90_04740, trpC (L3I90_09715).
5. Indoleglycerol phosphate => L-Tryptophan. L-Serine + Indoleglycerol phosphate <=> L-Tryptophan + D-Glyceraldehyde 3-phosphate + H2O (R02722, EC 4.2.1.20). Catalysed by tryptophan synthase alpha chain: trpA (L3I90_07875); tryptophan synthase beta chain: trpB (L3I90_03605).

Threonine biosynthesis, aspartate => homoserine => threonine (module M00018, complete in this genome)
1. L-Aspartate => 4-Phospho-L-aspartate. Reaction R00480 (L3I90_07240), as in step 1 of module M00527.
2. 4-Phospho-L-aspartate => L-Aspartate 4-semialdehyde. Reaction R02291 (L3I90_03405), as in step 2 of module M00527.
3. L-Aspartate 4-semialdehyde => L-Homoserine. L-Homoserine + NAD+ <=> L-Aspartate 4-semialdehyde + NADH + H+ (R01773, EC 1.1.1.3). Catalysed by homoserine dehydrogenase: L3I90_06345. Alternatively: L-Homoserine + NADP+ <=> L-Aspartate 4-semialdehyde + NADPH + H+ (R01775, EC 1.1.1.3). Catalysed by homoserine dehydrogenase: L3I90_06345.
4. L-Homoserine => O-Phospho-L-homoserine. ATP + L-Homoserine <=> ADP + O-Phospho-L-homoserine (R01771, EC 2.7.1.39). Catalysed by homoserine kinase: thrB (L3I90_13355).
5. O-Phospho-L-homoserine => L-Threonine. O-Phospho-L-homoserine + H2O <=> L-Threonine + Orthophosphate (R01466, EC 4.2.3.1). Catalysed by threonine synthase: thrC (L3I90_07775), thrC (L3I90_10610).

Ornithine biosynthesis, glutamate => ornithine (module M00028, complete in this genome)
1. L-Glutamate => N-Acetyl-L-glutamate. Acetyl-CoA + L-Glutamate <=> CoA + N-Acetyl-L-glutamate (R00259, EC 2.3.1.1). Catalysed by glutamate N-acetyltransferase / amino-acid N-acetyltransferase: argJ (L3I90_12500).
2. N-Acetyl-L-glutamate => N-Acetyl-L-glutamate 5-phosphate. ATP + N-Acetyl-L-glutamate <=> ADP + N-Acetyl-L-glutamate 5-phosphate (R02649, EC 2.7.2.8). Catalysed by acetylglutamate kinase: argB (L3I90_03485).
3. N-Acetyl-L-glutamate 5-phosphate => N-Acetyl-L-glutamate 5-semialdehyde. N-Acetyl-L-glutamate 5-semialdehyde + Orthophosphate + NADP+ <=> N-Acetyl-L-glutamate 5-phosphate + NADPH + H+ (R03443, EC 1.2.1.38). Catalysed by N-acetyl-gamma-glutamyl-phosphate reductase: argC (L3I90_04605).
4. N-Acetyl-L-glutamate 5-semialdehyde => N-Acetylornithine. N-Acetylornithine + 2-Oxoglutarate <=> N-Acetyl-L-glutamate 5-semialdehyde + L-Glutamate (R02283, EC 2.6.1.11). Catalysed by acetylornithine/N-succinyldiaminopimelate aminotransferase: L3I90_08935.
5. N-Acetylornithine => L-Ornithine. N-Acetylornithine + L-Glutamate <=> L-Ornithine + N-Acetyl-L-glutamate (R02282, EC 2.3.1.35). Catalysed by glutamate N-acetyltransferase / amino-acid N-acetyltransferase: argJ.

Pentose phosphate pathway, non-oxidative phase, fructose-6P => ribose-5P (module M00007, complete in this genome)
1. D-Fructose 6-phosphate + D-Glyceraldehyde 3-phosphate <=> D-Erythrose 4-phosphate + D-Xylulose 5-phosphate (R01067, EC 2.2.1.1). Catalysed by transketolase: tkt (L3I90_09420).
2. D-Erythrose 4-phosphate + D-Fructose 6-phosphate <=> Sedoheptulose 7-phosphate + D-Glyceraldehyde 3-phosphate. Sedoheptulose 7-phosphate + D-Glyceraldehyde 3-phosphate <=> D-Erythrose 4-phosphate + D-Fructose 6-phosphate (R08575, EC 2.2.1.2). Catalysed by transaldolase: L3I90_05420, L3I90_07245.
3. Sedoheptulose 7-phosphate + D-Glyceraldehyde 3-phosphate <=> D-Ribose 5-phosphate + D-Xylulose 5-phosphate (R01641, EC 2.2.1.1). Catalysed by transketolase: tkt.
4. D-Xylulose 5-phosphate <=> D-Ribulose 5-phosphate. D-Ribulose 5-phosphate <=> D-Xylulose 5-phosphate (R01529, EC 5.1.3.1). Catalysed by ribulose-phosphate 3-epimerase: rpe (L3I90_09035).
5. D-Ribulose 5-phosphate <=> D-Ribose 5-phosphate. D-Ribose 5-phosphate <=> D-Ribulose 5-phosphate (R01056, EC 5.3.1.6). Catalysed by ribose 5-phosphate isomerase A: rpiA (L3I90_09195).

Citrate cycle, first carbon oxidation, oxaloacetate => 2-oxoglutarate (module M00010, complete in this genome)
1. Oxaloacetate + Acetyl-CoA => Citrate. Citrate + CoA <=> Acetyl-CoA + H2O + Oxaloacetate (R00351, EC 2.3.3.1). Catalysed by citrate synthase: L3I90_01630.
2. Citrate => Isocitrate. Citrate <=> cis-Aconitate + H2O (R01325, EC 4.2.1.3). Catalysed by aconitate hydratase 2 / 2-methylisocitrate dehydratase: acnB (L3I90_07600). Then: Isocitrate <=> cis-Aconitate + H2O (R01900, EC 4.2.1.3). Catalysed by aconitate hydratase 2 / 2-methylisocitrate dehydratase: acnB. Alternatively: Citrate <=> Isocitrate (R01324, EC 4.2.1.3). Catalysed by aconitate hydratase 2 / 2-methylisocitrate dehydratase: acnB.
3. Isocitrate => 2-Oxoglutarate. Isocitrate + NADP+ <=> Oxalosuccinate + NADPH + H+ (R01899, EC 1.1.1.42). Catalysed by isocitrate dehydrogenase: L3I90_09020. Then: Oxalosuccinate <=> 2-Oxoglutarate + CO2 (R00268, EC 1.1.1.42). Catalysed by isocitrate dehydrogenase: L3I90_09020. Alternatively: Isocitrate + NADP+ <=> 2-Oxoglutarate + CO2 + NADPH + H+ (R00267, EC 1.1.1.42). Catalysed by isocitrate dehydrogenase: L3I90_09020.

Proline biosynthesis, glutamate => proline (module M00015, complete in this genome)
1. L-Glutamate => L-Glutamyl 5-phosphate. ATP + L-Glutamate <=> ADP + L-Glutamyl 5-phosphate (R00239, EC 2.7.2.11). Catalysed by glutamate 5-kinase: proB (L3I90_12935).
2. L-Glutamyl 5-phosphate => L-Glutamate 5-semialdehyde. L-Glutamate 5-semialdehyde + Orthophosphate + NADP+ <=> L-Glutamyl 5-phosphate + NADPH + H+ (R03313, EC 1.2.1.41). Catalysed by glutamate-5-semialdehyde dehydrogenase: L3I90_13190, L3I90_15655.
3. L-Glutamate 5-semialdehyde => (S)-1-Pyrroline-5-carboxylate. L-Glutamate 5-semialdehyde <=> (S)-1-Pyrroline-5-carboxylate + H2O (R03314). Non-enzymatic.
4. (S)-1-Pyrroline-5-carboxylate => L-Proline. L-Proline + NADP+ <=> (S)-1-Pyrroline-5-carboxylate + NADPH + H+ (R01251, EC 1.5.1.2). Catalysed by pyrroline-5-carboxylate reductase: proC (L3I90_07960).

Arginine biosynthesis, ornithine => arginine (module M00844, complete in this genome)
1. Carbamoyl phosphate + L-Ornithine => L-Citrulline. Carbamoyl phosphate + L-Ornithine <=> Orthophosphate + L-Citrulline (R01398, EC 2.1.3.3). Catalysed by ornithine carbamoyltransferase: argF (L3I90_12985).
2. L-Citrulline + L-Aspartate => N-(L-Arginino)succinate. ATP + L-Citrulline + L-Aspartate <=> AMP + Diphosphate + N-(L-Arginino)succinate (R01954, EC 6.3.4.5). Catalysed by argininosuccinate synthase: L3I90_06435.
3. N-(L-Arginino)succinate => L-Arginine + Fumarate. N-(L-Arginino)succinate <=> Fumarate + L-Arginine (R01086, EC 4.3.2.1). Catalysed by argininosuccinate lyase: argH (L3I90_04655).

Cysteine biosynthesis, serine => cysteine (module M00021, complete in this genome)
1. L-Serine => O-Acetyl-L-serine. L-Serine + Acetyl-CoA <=> O-Acetyl-L-serine + CoA (R00586, EC 2.3.1.30). Catalysed by serine O-acetyltransferase: cysE (L3I90_05955).
2. O-Acetyl-L-serine + Hydrogen sulfide => L-Cysteine. O-Acetyl-L-serine + Hydrogen sulfide <=> L-Cysteine + Acetate (R00897, EC 2.5.1.47). Catalysed by cysteine synthase: L3I90_11660, cysK (L3I90_14185).

Valine/isoleucine biosynthesis, pyruvate => valine / 2-oxobutanoate => isoleucine (module M00019, partly present)
1. Pyruvate => (S)-2-Acetolactate. (S)-2-Acetolactate + CO2 <=> 2 Pyruvate (R00226, EC 2.2.1.6). Catalysed by acetolactate synthase I/II/III large subunit: ilvB (L3I90_03975), L3I90_12895; acetolactate synthase I/III small subunit: ilvN (L3I90_00170).
2. (S)-2-Acetolactate <=> 3-Hydroxy-3-methyl-2-oxobutanoic acid (R05071, EC 1.1.1.86). Catalysed by ketol-acid reductoisomerase: ilvC (L3I90_14800).
3. 3-Hydroxy-3-methyl-2-oxobutanoic acid => (R)-2,3-Dihydroxy-3-methylbutanoate. (R)-2,3-Dihydroxy-3-methylbutanoate + NADP+ <=> 3-Hydroxy-3-methyl-2-oxobutanoic acid + NADPH + H+ (R04440, EC 1.1.1.86). Catalysed by ketol-acid reductoisomerase: ilvC.
  Alternative to steps 2-3: (S)-2-Acetolactate => (R)-2,3-Dihydroxy-3-methylbutanoate. (R)-2,3-Dihydroxy-3-methylbutanoate + NADP+ <=> (S)-2-Acetolactate + NADPH + H+ (R04439, EC 1.1.1.86). Catalysed by ketol-acid reductoisomerase: ilvC.
4. (R)-2,3-Dihydroxy-3-methylbutanoate => 3-Methyl-2-oxobutanoic acid. (R)-2,3-Dihydroxy-3-methylbutanoate <=> 3-Methyl-2-oxobutanoic acid + H2O (R04441, EC 4.2.1.9). Catalysed by dihydroxy-acid dehydratase: ilvD (L3I90_01175).
5. 3-Methyl-2-oxobutanoic acid <=> L-Valine. Reaction R01214. No gene is listed for this step.
6. New starting compound: 2-Oxobutanoate => (S)-2-Aceto-2-hydroxybutanoate. Pyruvate + 2-Oxobutanoate <=> (S)-2-Aceto-2-hydroxybutanoate + CO2 (R08648, EC 2.2.1.6). Catalysed by acetolactate synthase I/II/III large subunit: ilvB, L3I90_12895; acetolactate synthase I/III small subunit: ilvN.
7. (S)-2-Aceto-2-hydroxybutanoate <=> (R)-3-Hydroxy-3-methyl-2-oxopentanoate (R05069, EC 1.1.1.86). Catalysed by ketol-acid reductoisomerase: ilvC.
8. (R)-3-Hydroxy-3-methyl-2-oxopentanoate => (R)-2,3-Dihydroxy-3-methylpentanoate. (R)-2,3-Dihydroxy-3-methylpentanoate + NADP+ <=> (R)-3-Hydroxy-3-methyl-2-oxopentanoate + NADPH + H+ (R05068, EC 1.1.1.86). Catalysed by ketol-acid reductoisomerase: ilvC.
9. (R)-2,3-Dihydroxy-3-methylpentanoate => (S)-3-Methyl-2-oxopentanoic acid. (R)-2,3-Dihydroxy-3-methylpentanoate <=> (S)-3-Methyl-2-oxopentanoic acid + H2O (R05070, EC 4.2.1.9). Catalysed by dihydroxy-acid dehydratase: ilvD.
10. (S)-3-Methyl-2-oxopentanoic acid <=> L-Isoleucine. Reaction R02199. No gene is listed for this step.

Histidine biosynthesis, PRPP => histidine (module M00026, partly present)
1. 5-Phospho-alpha-D-ribose 1-diphosphate => 1-(5-Phospho-D-ribosyl)-ATP. 1-(5-Phospho-D-ribosyl)-ATP + Diphosphate <=> ATP + 5-Phospho-alpha-D-ribose 1-diphosphate (R01071, EC 2.4.2.17). Catalysed by ATP phosphoribosyltransferase: hisG (L3I90_10370); ATP phosphoribosyltransferase regulatory subunit: L3I90_03885.
2. 1-(5-Phospho-D-ribosyl)-ATP => Phosphoribosyl-AMP. 1-(5-Phospho-D-ribosyl)-ATP + H2O <=> Phosphoribosyl-AMP + Diphosphate (R04035, EC 3.6.1.31). Catalysed by phosphoribosyl-AMP cyclohydrolase / phosphoribosyl-ATP pyrophosphohydrolase: hisIE (L3I90_06085).
3. Phosphoribosyl-AMP => 5-(5-Phospho-D-ribosylaminoformimino)-1-(5-phosphoribosyl)-imidazole-4-carboxamide. Phosphoribosyl-AMP + H2O <=> 5-(5-Phospho-D-ribosylaminoformimino)-1-(5-phosphoribosyl)-imidazole-4-carboxamide (R04037, EC 3.5.4.19). Catalysed by phosphoribosyl-AMP cyclohydrolase / phosphoribosyl-ATP pyrophosphohydrolase: hisIE.
4. 5-(5-Phospho-D-ribosylaminoformimino)-1-(5-phosphoribosyl)-imidazole-4-carboxamide <=> N-(5'-Phospho-D-1'-ribulosylformimino)-5-amino-1-(5''-phospho-D-ribosyl)-4-imidazolecarboxamide (R04640, EC 5.3.1.16). Catalysed by phosphoribosylformimino-5-aminoimidazole carboxamide ribotide isomerase: hisA (L3I90_16095).
5. N-(5'-Phospho-D-1'-ribulosylformimino)-5-amino-1-(5''-phospho-D-ribosyl)-4-imidazolecarboxamide => D-erythro-1-(Imidazol-4-yl)glycerol 3-phosphate. N-(5'-Phospho-D-1'-ribulosylformimino)-5-amino-1-(5''-phospho-D-ribosyl)-4-imidazolecarboxamide + L-Glutamine <=> D-erythro-1-(Imidazol-4-yl)glycerol 3-phosphate + 1-(5'-Phosphoribosyl)-5-amino-4-imidazolecarboxamide + L-Glutamate (R04558, EC 4.3.2.10). Catalysed by imidazole glycerol-phosphate synthase subunit HisF: wbuZ (L3I90_05140), hisF (L3I90_13665); imidazole glycerol-phosphate synthase subunit HisH: hisH (L3I90_04395), hisH (L3I90_05135).
6. D-erythro-1-(Imidazol-4-yl)glycerol 3-phosphate => 3-(Imidazol-4-yl)-2-oxopropyl phosphate. D-erythro-1-(Imidazol-4-yl)glycerol 3-phosphate <=> 3-(Imidazol-4-yl)-2-oxopropyl phosphate + H2O (R03457, EC 4.2.1.19). Catalysed by imidazoleglycerol-phosphate dehydratase: hisB (L3I90_07275).
7. 3-(Imidazol-4-yl)-2-oxopropyl phosphate => L-Histidinol phosphate. L-Histidinol phosphate + 2-Oxoglutarate <=> 3-(Imidazol-4-yl)-2-oxopropyl phosphate + L-Glutamate (R03243, EC 2.6.1.9). Catalysed by histidinol-phosphate aminotransferase: L3I90_04140.
8. L-Histidinol phosphate => L-Histidinol. Reaction R03013. No gene is listed for this step.
9. L-Histidinol => L-Histidinal. L-Histidinol + NAD+ <=> L-Histidinal + NADH + H+ (R03012, EC 1.1.1.23). Catalysed by histidinol dehydrogenase: hisD (L3I90_10250).
10. L-Histidinal => L-Histidine. L-Histidinal + H2O + NAD+ <=> L-Histidine + NADH + H+ (R01163, EC 1.1.1.23). Catalysed by histidinol dehydrogenase: hisD.

Shikimate pathway, phosphoenolpyruvate + erythrose-4P => chorismate (module M00022, partly present)
1. Phosphoenolpyruvate + D-Erythrose 4-phosphate => 2-Dehydro-3-deoxy-D-arabino-heptonate 7-phosphate. Phosphoenolpyruvate + D-Erythrose 4-phosphate + H2O <=> 2-Dehydro-3-deoxy-D-arabino-heptonate 7-phosphate + Orthophosphate (R01826, EC 2.5.1.54). Catalysed by 3-deoxy-7-phosphoheptulonate synthase: L3I90_15395; 3-deoxy-7-phosphoheptulonate synthase: aroF (L3I90_01745).
2. 2-Dehydro-3-deoxy-D-arabino-heptonate 7-phosphate => 3-Dehydroquinate. 2-Dehydro-3-deoxy-D-arabino-heptonate 7-phosphate <=> 3-Dehydroquinate + Orthophosphate (R03083, EC 4.2.3.4). Catalysed by 3-dehydroquinate synthase: aroB (L3I90_16820).
3. 3-Dehydroquinate => 3-Dehydroshikimate. 3-Dehydroquinate <=> 3-Dehydroshikimate + H2O (R03084, EC 4.2.1.10). Catalysed by 3-dehydroquinate dehydratase II: aroQ (L3I90_12925).
4. 3-Dehydroshikimate => Shikimate. Reaction R02413. No gene is listed for this step.
5. Shikimate => Shikimate 3-phosphate. ATP + Shikimate <=> ADP + Shikimate 3-phosphate (R02412, EC 2.7.1.71). Catalysed by shikimate kinase: L3I90_03480.
6. Shikimate 3-phosphate => 5-O-(1-Carboxyvinyl)-3-phosphoshikimate. Phosphoenolpyruvate + Shikimate 3-phosphate <=> Orthophosphate + 5-O-(1-Carboxyvinyl)-3-phosphoshikimate (R03460, EC 2.5.1.19). Catalysed by 3-phosphoshikimate 1-carboxyvinyltransferase: aroA (L3I90_02845).
7. 5-O-(1-Carboxyvinyl)-3-phosphoshikimate => Chorismate. 5-O-(1-Carboxyvinyl)-3-phosphoshikimate <=> Chorismate + Orthophosphate (R01714, EC 4.2.3.5). Catalysed by chorismate synthase: aroC (L3I90_06060).

Phenylalanine biosynthesis, chorismate => phenylpyruvate => phenylalanine (module M00024, partly present)
1. Chorismate <=> Prephenate (R01715, EC 5.4.99.5). Catalysed by chorismate mutase: aroH (L3I90_08630).
2. Prephenate => Phenylpyruvate. Prephenate <=> Phenylpyruvate + H2O + CO2 (R01373, EC 4.2.1.51). Catalysed by prephenate dehydratase: pheA (L3I90_16735).
3. Phenylpyruvate => L-Phenylalanine. L-Phenylalanine + 2-Oxoglutarate <=> Phenylpyruvate + L-Glutamate (R00694, EC 2.6.1.1, 2.6.1.9). Catalysed by aspartate aminotransferase: L3I90_02180; histidinol-phosphate aminotransferase: L3I90_04140.

Isoleucine biosynthesis, pyruvate => 2-oxobutanoate (module M00535, partly present)
1. Pyruvate => (R)-2-Methylmalate. Reaction R07399. No gene is listed for this step.
2. (R)-2-Methylmalate => 2-Methylmaleate. (R)-2-Methylmalate <=> 2-Methylmaleate + H2O (R03896, EC 4.2.1.35). Catalysed by 3-isopropylmalate/(R)-2-methylmalate dehydratase large subunit: leuC (L3I90_12865); 3-isopropylmalate/(R)-2-methylmalate dehydratase small subunit: L3I90_12860.
3. 2-Methylmaleate => D-erythro-3-Methylmalate. 2-Methylmaleate + H2O <=> D-erythro-3-Methylmalate (R03898, EC 4.2.1.35). Catalysed by 3-isopropylmalate/(R)-2-methylmalate dehydratase large subunit: leuC; 3-isopropylmalate/(R)-2-methylmalate dehydratase small subunit: L3I90_12860.
4. D-erythro-3-Methylmalate => 2-Oxobutanoate. 2-Oxobutanoate + CO2 + NADH + H+ <=> D-erythro-3-Methylmalate + NAD+ (R00994, EC 1.1.1.85). Catalysed by 3-isopropylmalate dehydrogenase: leuB (L3I90_02910).

Formaldehyde assimilation, ribulose monophosphate pathway (module M00345, partly present)
1. D-Ribulose 5-phosphate + Formaldehyde <=> D-arabino-Hex-3-ulose 6-phosphate. Reaction R05338. No gene is listed for this step.
2. D-arabino-Hex-3-ulose 6-phosphate <=> D-Fructose 6-phosphate. Reaction R05339. No gene is listed for this step.
3. D-Fructose 6-phosphate <=> D-Fructose 1,6-bisphosphate. ATP + D-Fructose 6-phosphate <=> ADP + D-Fructose 1,6-bisphosphate (R00756, EC 2.7.1.11). Catalysed by ATP-dependent phosphofructokinase / diphosphate-dependent phosphofructokinase: L3I90_15330.
4. D-Fructose 1,6-bisphosphate <=> D-Glyceraldehyde 3-phosphate. D-Fructose 1,6-bisphosphate <=> Glycerone phosphate + D-Glyceraldehyde 3-phosphate (R01068, EC 4.1.2.13). Catalysed by fructose-bisphosphate aldolase, class II: fba (L3I90_11745).

Further reactions
  N-Succinyl-2-L-amino-6-oxoheptanedioate => N-Succinyl-LL-2,6-diaminoheptanedioate. N-Succinyl-LL-2,6-diaminoheptanedioate + 2-Oxoglutarate <=> N-Succinyl-2-L-amino-6-oxoheptanedioate + L-Glutamate (R04475, EC 2.6.1.17). Catalysed by acetylornithine/N-succinyldiaminopimelate aminotransferase: L3I90_08935.
  L-Homocysteine => L-Methionine. 5-Methyltetrahydrofolate + L-Homocysteine <=> Tetrahydrofolate + L-Methionine (R00946, EC 2.1.1.13). Catalysed by 5-methyltetrahydrofolate--homocysteine methyltransferase: metH (L3I90_13180).
  L-Threonine => 2-Oxobutanoate. L-Threonine <=> 2-Oxobutanoate + Ammonia (R00996, EC 4.3.1.19). Catalysed by threonine dehydratase: ilvA (L3I90_07480).
  L-Methionine => S-Adenosyl-L-methionine. Orthophosphate + Diphosphate + S-Adenosyl-L-methionine <=> ATP + L-Methionine + H2O (R00177, EC 2.5.1.6). Catalysed by S-adenosylmethionine synthetase: metK (L3I90_00985).
  3-Phospho-D-glycerate <=> 3-Phosphonooxypyruvate. 3-Phospho-D-glycerate + NAD+ <=> 3-Phosphonooxypyruvate + NADH + H+ (R01513, EC 1.1.1.95). Catalysed by D-3-phosphoglycerate dehydrogenase / 2-oxoglutarate reductase: serA (L3I90_14955).
  3-(4-Hydroxyphenyl)pyruvate => L-Tyrosine. L-Tyrosine + 2-Oxoglutarate <=> 3-(4-Hydroxyphenyl)pyruvate + L-Glutamate (R00734, EC 2.6.1.1, 2.6.1.9). Catalysed by aspartate aminotransferase: L3I90_02180; histidinol-phosphate aminotransferase: L3I90_04140.
  L-Arogenate => L-Phenylalanine. L-Arogenate <=> L-Phenylalanine + H2O + CO2 (R00691, EC 4.2.1.51). Catalysed by prephenate dehydratase: pheA.
  D-Ribose 5-phosphate => 5-Phospho-alpha-D-ribose 1-diphosphate. ATP + D-Ribose 5-phosphate <=> AMP + 5-Phospho-alpha-D-ribose 1-diphosphate (R01049, EC 2.7.6.1). Catalysed by ribose-phosphate pyrophosphokinase: L3I90_04750.
  3-Methyl-2-oxobutanoic acid => alpha-Isopropylmalate. alpha-Isopropylmalate + CoA <=> Acetyl-CoA + 3-Methyl-2-oxobutanoic acid + H2O (R01213, EC 2.3.3.13). Catalysed by 2-isopropylmalate synthase: L3I90_00545, cimA (L3I90_08060).
  alpha-Isopropylmalate => (2R,3S)-3-Isopropylmalate. (2R,3S)-3-Isopropylmalate <=> alpha-Isopropylmalate (R10170, EC 4.2.1.33). Catalysed by 3-isopropylmalate/(R)-2-methylmalate dehydratase large subunit: leuC; 3-isopropylmalate/(R)-2-methylmalate dehydratase small subunit: L3I90_12860.
  (2R,3S)-3-Isopropylmalate => 4-Methyl-2-oxopentanoate. (2R,3S)-3-Isopropylmalate + NAD+ <=> 4-Methyl-2-oxopentanoate + CO2 + NADH + H+ (R10052, EC 1.1.1.85). Catalysed by 3-isopropylmalate dehydrogenase: leuB.
  L-Aspartate <=> Oxaloacetate. L-Aspartate + 2-Oxoglutarate <=> Oxaloacetate + L-Glutamate (R00355, EC 2.6.1.1). Catalysed by aspartate aminotransferase: L3I90_02180.
  L-Glutamate => L-Glutamine. ATP + L-Glutamate + Ammonia <=> ADP + Orthophosphate + L-Glutamine (R00253, EC 6.3.1.2). Catalysed by glutamine synthetase: glnA (L3I90_10705).
  Glycine <=> L-Serine. 5,10-Methylenetetrahydrofolate + Glycine + H2O <=> Tetrahydrofolate + L-Serine (R00945, EC 2.1.2.1). Catalysed by glycine hydroxymethyltransferase: L3I90_06395.
  L-Serine => Pyruvate. L-Serine <=> Pyruvate + Ammonia (R00220, EC 4.3.1.19). Catalysed by threonine dehydratase: ilvA.
  (S)-1-Pyrroline-5-carboxylate => L-Proline. L-Proline + NAD+ <=> (S)-1-Pyrroline-5-carboxylate + NADH + H+ (R01248, EC 1.5.1.2). Catalysed by pyrroline-5-carboxylate reductase: proC.
  O-Phospho-L-serine => L-Cysteine. O-Phospho-L-serine + Hydrogen sulfide <=> L-Cysteine + Orthophosphate (R07274, EC 2.5.1.47). Catalysed by cysteine synthase: L3I90_11660, cysK.
  L-Histidinol => L-Histidine. L-Histidinol + 2 NAD+ + H2O <=> L-Histidine + 2 NADH + 2 H+ (R01158, EC 1.1.1.23). Catalysed by histidinol dehydrogenase: hisD.

Modules complete in this genome
  Lysine biosynthesis, DAP aminotransferase pathway, aspartate => lysine (M00527)
  Cysteine biosynthesis, serine => cysteine (M00021)
  Tryptophan biosynthesis, chorismate => tryptophan (M00023)
  Ornithine biosynthesis, glutamate => ornithine (M00028)
  Citrate cycle, first carbon oxidation, oxaloacetate => 2-oxoglutarate (M00010)
  Glycolysis, core module involving three-carbon compounds (M00002)
  PRPP biosynthesis, ribose-5P => PRPP (M00005)
  Pentose phosphate pathway, non-oxidative phase, fructose-6P => ribose-5P (M00007)
  Proline biosynthesis, glutamate => proline (M00015)
  Threonine biosynthesis, aspartate => homoserine => threonine (M00018)
  Leucine biosynthesis, 2-oxoisovalerate => 2-oxoisocaproate (M00432)
  Arginine biosynthesis, ornithine => arginine (M00844)
